Lactobacillus rhamnosus strain Lrh11 (Tjmoutinho/Lactobacillus): Nicotinate and nicotinamide metabolism
Organism: Lacticaseibacillus rhamnosus
10 reactions and 9 genes.
The model file names no subsystems; reactions are grouped by the subsystem or pathway that their identifiers have in BiGG, VMH, KEGG or MetaCyc, so a group may be only a fragment of its pathway.

1. N-Ribosylnicotinamide:orthophosphate ribosyltransferase, EC 2.4.2.1
   Phosphate + N-Ribosylnicotinamide <=> H+ + Nicotinamide + Ribose 1-phosphate  (cytosol)
   Genes: 47715_._148_._peg_._899

2. Nicotinamide amidohydrolase, EC 3.5.1.19, 3.5.1.4
   H2O + Nicotinamide => NH3 + Niacin  (cytosol)
   Genes: 47715_._148_._peg_._1633

3. Nicotinate D-ribonucleoside:orthophosphate ribosyltransferase, EC 2.4.2.1
   Phosphate + Nicotinate D-ribonucleoside <=> H+ + Niacin + Ribose 1-phosphate  (cytosol)
   Genes: 47715_._148_._peg_._899

4. Nicotinate D-ribonucleotide:diphosphate phosphoribosyltransferase, EC 2.4.2.11
   PPi + Nicotinate ribonucleotide <=> PRPP + Niacin  (cytosol)
   Genes: 47715_._148_._peg_._1634 or 47715_._148_._peg_._2095

5. Nicotinate-nucleotide:pyrophosphate phosphoribosyltransferase (carboxylating), EC 2.4.2.19
   H+ + PRPP + Quinolinate => CO2 + PPi + Nicotinate ribonucleotide  (cytosol)
   Genes: 47715_._148_._peg_._1106

6. ATP:nicotinamide-nucleotide adenylyltransferase, EC 2.7.7.1, 2.7.7.18
   ATP + Nicotinate ribonucleotide <=> PPi + Deamido-NAD  (cytosol)
   Genes: 47715_._148_._peg_._1351 or 47715_._148_._peg_._1351

7. deamido-NAD+:ammonia ligase (AMP-forming), EC 6.3.1.5, 6.3.5.1
   ATP + NH3 + Deamido-NAD => NAD + PPi + AMP + 2 H+  (cytosol)
   Genes: 47715_._148_._peg_._2097

8. ATP:N-ribosylnicotinamide 5'-phosphotransferase, EC 2.7.1.22
   ATP + N-Ribosylnicotinamide <=> ADP + H+ + Nicotinamide ribonucleotide  (cytosol)
   Genes: 47715_._148_._peg_._1930

9. ATP:nicotinamide-nucleotide adenylyltransferase, EC 2.7.7.1, 2.7.7.18
   ATP + Nicotinamide ribonucleotide <=> NAD + PPi  (cytosol)
   Genes: 47715_._148_._peg_._1351

10. ATP:NAD+ 2'-phosphotransferase, EC 2.7.1.23
   ATP + NAD <=> NADP + ADP + H+  (cytosol)
   Genes: 47715_._148_._peg_._530